A KEGG organism pathway
Organism: Methylorubrum zatmanii (Prokaryotes > Bacteria > Alphaproteobacteria > Methylorubrum) (part 4 of 8)
The steps and any description are KEGG's general ones. This genome's genes are matched to them by orthology.

Reaction sequence 55 (genes listed for only part of it):
Step 7: 2,3,2'3'-Tetrakis(3-hydroxytetradecanoyl)-D-glucosaminyl-1,6-beta-D-glucosamine 1,4'-bisphosphate <=> 3-Deoxy-D-manno-octulosonyl-lipid IV(A). 2,3,2'3'-Tetrakis(3-hydroxytetradecanoyl)-D-glucosaminyl-1,6-beta-D-glucosamine 1,4'-bisphosphate + CMP-3-deoxy-D-manno-octulosonate <=> 3-Deoxy-D-manno-octulosonyl-lipid IV(A) + CMP (R04658, EC 2.4.99.12). Catalysed by 3-deoxy-D-manno-octulosonic-acid transferase: B2G69_22415.
Step 8: 3-Deoxy-D-manno-octulosonyl-lipid IV(A) <=> KDO2-lipid IVA. 3-Deoxy-D-manno-octulosonyl-lipid IV(A) + CMP-3-deoxy-D-manno-octulosonate <=> KDO2-lipid IVA + CMP (R05074, EC 2.4.99.13). Catalysed by 3-deoxy-D-manno-octulosonic-acid transferase: B2G69_22415.
Step 9: KDO2-lipid IVA <=> Lauroyl-KDO2-lipid IV(A). Dodecanoyl-[acyl-carrier protein] + KDO2-lipid IVA <=> Lauroyl-KDO2-lipid IV(A) + Acyl-carrier protein (R05146, EC 2.3.1.241). Catalysed by Kdo2-lipid IVA lauroyltransferase/acyltransferase: B2G69_24910.
Step 10: Lauroyl-KDO2-lipid IV(A) <=> KDO2-lipid A. Reaction R05075. No gene is listed for this step.

Reaction sequence 56 (genes listed for only part of it):
Step 1: Cob(II)yrinate a,c diamide <=> Adenosyl cobyrinate a,c diamide. 2 ATP + 2 Cob(II)yrinate a,c diamide + [Reduced NADPH---hemoprotein reductase] <=> 2 Triphosphate + 2 Adenosyl cobyrinate a,c diamide + [Oxidized NADPH---hemoprotein reductase] (R12184, EC 2.5.1.17). Catalysed by cob(I)alamin adenosyltransferase: B2G69_15350; cob(I)alamin adenosyltransferase: B2G69_14870.
Step 2: Adenosyl cobyrinate a,c diamide <=> Adenosyl cobyrinate hexaamide. Adenosyl cobyrinate a,c diamide + 4 L-Glutamine + 4 ATP + 4 H2O <=> Adenosyl cobyrinate hexaamide + 4 L-Glutamate + 4 Orthophosphate + 4 ADP (R05225, EC 6.3.5.10). Catalysed by adenosylcobyric acid synthase: B2G69_05595.
Step 3: Adenosyl cobyrinate hexaamide <=> Adenosyl cobinamide. ATP + Adenosyl cobyrinate hexaamide + (R)-1-Aminopropan-2-ol <=> ADP + Orthophosphate + Adenosyl cobinamide (R07302, EC 6.3.1.10). Catalysed by cobalamin biosynthesis protein CobC: B2G69_05605; adenosylcobinamide-phosphate synthase: B2G69_05600.
Step 4: Adenosyl cobinamide <=> Adenosyl cobinamide phosphate. Adenosyl cobinamide + ATP <=> Adenosyl cobinamide phosphate + ADP (R05221, EC 2.7.1.156). Catalysed by adenosylcobinamide kinase / adenosylcobinamide-phosphate guanylyltransferase: B2G69_14865. Alternatively: Adenosyl cobinamide + GTP <=> Adenosyl cobinamide phosphate + GDP (R06558, EC 2.7.1.156). Catalysed by adenosylcobinamide kinase / adenosylcobinamide-phosphate guanylyltransferase: B2G69_14865.
* Alternative to steps 3-4: Adenosyl cobyrinate hexaamide <=> Adenosyl cobinamide phosphate. Adenosyl cobyrinate hexaamide + D-1-Aminopropan-2-ol O-phosphate + ATP <=> Adenosyl cobinamide phosphate + ADP + Orthophosphate (R06529, EC 6.3.1.10). Catalysed by cobalamin biosynthesis protein CobC: B2G69_05605; adenosylcobinamide-phosphate synthase: B2G69_05600.
Step 5: Adenosyl cobinamide phosphate <=> Adenosine-GDP-cobinamide. Adenosyl cobinamide phosphate + GTP <=> Adenosine-GDP-cobinamide + Diphosphate (R05222, EC 2.7.7.62). Catalysed by adenosylcobinamide kinase / adenosylcobinamide-phosphate guanylyltransferase: B2G69_14865.
Step 6: New starting compound: Dimethylbenzimidazole <=> N1-(5-Phospho-alpha-D-ribosyl)-5,6-dimethylbenzimidazole. Nicotinate D-ribonucleotide + Dimethylbenzimidazole <=> Nicotinate + N1-(5-Phospho-alpha-D-ribosyl)-5,6-dimethylbenzimidazole + H+ (R04148, EC 2.4.2.21). Catalysed by nicotinate-nucleotide--dimethylbenzimidazole phosphoribosyltransferase: B2G69_11540.
Step 7: N1-(5-Phospho-alpha-D-ribosyl)-5,6-dimethylbenzimidazole <=> alpha-Ribazole. Reaction R04594. No gene is listed for this step.
Step 8: Adenosine-GDP-cobinamide + alpha-Ribazole <=> Cobamide coenzyme. Cobamide coenzyme + GMP <=> Adenosine-GDP-cobinamide + alpha-Ribazole (R05223, EC 2.7.8.26). Catalysed by adenosylcobinamide-GDP ribazoletransferase: B2G69_11535.

Reaction sequence 57 (genes listed for only part of it):
Step 1: GTP <=> 2,5-Diamino-6-(5-phospho-D-ribosylamino)pyrimidin-4(3H)-one. GTP + 4 H2O <=> Formate + 2,5-Diamino-6-(5-phospho-D-ribosylamino)pyrimidin-4(3H)-one + 2 Orthophosphate (R00425, EC 3.5.4.25). Catalysed by 3,4-dihydroxy 2-butanone 4-phosphate synthase / GTP cyclohydrolase II: B2G69_22520.
Step 2: 2,5-Diamino-6-(5-phospho-D-ribosylamino)pyrimidin-4(3H)-one <=> 5-Amino-6-(5'-phosphoribosylamino)uracil. 2,5-Diamino-6-(5-phospho-D-ribosylamino)pyrimidin-4(3H)-one + H2O <=> 5-Amino-6-(5'-phosphoribosylamino)uracil + Ammonia (R03459, EC 3.5.4.26). Catalysed by diaminohydroxyphosphoribosylaminopyrimidine deaminase / 5-amino-6-(5-phosphoribosylamino)uracil reductase: B2G69_23415.
Step 3: 5-Amino-6-(5'-phosphoribosylamino)uracil <=> 5-Amino-6-(5'-phospho-D-ribitylamino)uracil. 5-Amino-6-(5'-phospho-D-ribitylamino)uracil + NADP+ <=> 5-Amino-6-(5'-phosphoribosylamino)uracil + NADPH + H+ (R03458, EC 1.1.1.193). Catalysed by diaminohydroxyphosphoribosylaminopyrimidine deaminase / 5-amino-6-(5-phosphoribosylamino)uracil reductase: B2G69_23415.
Step 4: 5-Amino-6-(5'-phospho-D-ribitylamino)uracil <=> 5-Amino-6-(1-D-ribitylamino)uracil. Reaction R07280. No gene is listed for this step.
Step 5: New starting compound: D-Ribulose 5-phosphate <=> L-3,4-Dihydroxybutan-2-one 4-phosphate. D-Ribulose 5-phosphate <=> L-3,4-Dihydroxybutan-2-one 4-phosphate + Formate (R07281, EC 4.1.99.12). Catalysed by 3,4-dihydroxy 2-butanone 4-phosphate synthase / GTP cyclohydrolase II: B2G69_22520.
Step 6: 5-Amino-6-(1-D-ribitylamino)uracil + L-3,4-Dihydroxybutan-2-one 4-phosphate <=> 6,7-Dimethyl-8-(D-ribityl)lumazine. 5-Amino-6-(1-D-ribitylamino)uracil + L-3,4-Dihydroxybutan-2-one 4-phosphate <=> 6,7-Dimethyl-8-(D-ribityl)lumazine + 2 H2O + Orthophosphate (R04457, EC 2.5.1.78). Catalysed by 6,7-dimethyl-8-ribityllumazine synthase: B2G69_23385.
Step 7: 6,7-Dimethyl-8-(D-ribityl)lumazine <=> Riboflavin. 2 6,7-Dimethyl-8-(D-ribityl)lumazine <=> Riboflavin + 5-Amino-6-(1-D-ribitylamino)uracil (R00066, EC 2.5.1.9). Catalysed by riboflavin synthase: B2G69_23410.
Step 8: Riboflavin <=> FMN. ATP + Riboflavin <=> ADP + FMN (R00549, EC 2.7.1.26). Catalysed by riboflavin kinase / FMN adenylyltransferase: B2G69_09350.
Step 9: FMN <=> FAD. ATP + FMN <=> Diphosphate + FAD (R00161, EC 2.7.7.2). Catalysed by riboflavin kinase / FMN adenylyltransferase: B2G69_09350.

Reaction sequence 58 (genes listed for only part of it):
Step 1: Glycine <=> L-Serine. Reaction R00945. No gene is listed for this step.
Step 2: L-Serine <=> Hydroxypyruvate. L-Serine + Glyoxylate <=> Hydroxypyruvate + Glycine (R00588, EC 2.6.1.45). Catalysed by alanine-glyoxylate transaminase / serine-glyoxylate transaminase / serine-pyruvate transaminase: B2G69_02925, B2G69_16635.
Step 3: Hydroxypyruvate <=> D-Glycerate. D-Glycerate + NAD+ <=> Hydroxypyruvate + NADH + H+ (R01388, EC 1.1.1.26, 1.1.1.29). Catalysed by glyoxylate reductase: B2G69_09355; glycerate dehydrogenase: B2G69_16640.
Step 4: D-Glycerate <=> 2-Phospho-D-glycerate. D-Glycerate + ATP <=> 2-Phospho-D-glycerate + ADP (R08572, EC 2.7.1.165). Catalysed by glycerate 2-kinase: B2G69_21275.
Step 5: 2-Phospho-D-glycerate <=> Phosphoenolpyruvate. Reaction R00658 (B2G69_21480), as in step 2 of reaction sequence 9.
Step 6: Phosphoenolpyruvate <=> Oxaloacetate. Orthophosphate + Oxaloacetate <=> H2O + Phosphoenolpyruvate + CO2 (R00345, EC 4.1.1.31). Catalysed by phosphoenolpyruvate carboxylase: B2G69_04640, B2G69_16665.
Step 7: Oxaloacetate <=> (S)-Malate. Reaction R00342 (B2G69_15875), as in step 10 of reaction sequence 2.
Step 8: (S)-Malate <=> L-Malyl-CoA. ATP + (S)-Malate + CoA <=> ADP + Orthophosphate + L-Malyl-CoA (R01256, EC 6.2.1.9). Catalysed by malate-CoA ligase subunit alpha: B2G69_16660; malate-CoA ligase subunit beta: B2G69_16655.
Step 9: L-Malyl-CoA <=> Glyoxylate. Reaction R00473 (B2G69_01480, B2G69_16670), as in step 10 of reaction sequence 50.
Step 10: Glyoxylate <=> Glycine. Reaction R00588 (B2G69_02925, B2G69_16635), as in step 2 of reaction sequence 58.

Reaction sequence 59:
Step 1: ADP <=> dADP. dADP + Thioredoxin disulfide + H2O <=> Thioredoxin + ADP (R02017, EC 1.17.4.1). Catalysed by ribonucleoside-diphosphate reductase alpha chain: B2G69_12460.
Step 2: dADP <=> dATP. ATP + dADP <=> ADP + dATP (R01137, EC 2.7.4.6). Catalysed by nucleoside-diphosphate kinase: B2G69_17515.
Step 3: New starting compound: GDP <=> dGDP. dGDP + Thioredoxin disulfide + H2O <=> GDP + Thioredoxin (R02019, EC 1.17.4.1). Catalysed by ribonucleoside-diphosphate reductase alpha chain: B2G69_12460.
Step 4: dGDP <=> dGTP. ATP + dGDP <=> ADP + dGTP (R01857, EC 2.7.4.6). Catalysed by nucleoside-diphosphate kinase: B2G69_17515.
Step 5: New starting compound: CDP <=> dCDP. dCDP + Thioredoxin disulfide + H2O <=> Thioredoxin + CDP (R02024, EC 1.17.4.1). Catalysed by ribonucleoside-diphosphate reductase alpha chain: B2G69_12460.
Step 6: dCDP <=> dCTP. ATP + dCDP <=> ADP + dCTP (R02326, EC 2.7.4.6). Catalysed by nucleoside-diphosphate kinase: B2G69_17515.
Step 7: New starting compound: UDP <=> dUDP. dUDP + Thioredoxin disulfide + H2O <=> Thioredoxin + UDP (R02018, EC 1.17.4.1). Catalysed by ribonucleoside-diphosphate reductase alpha chain: B2G69_12460.
Step 8: dUDP <=> dUTP. ATP + dUDP <=> ADP + dUTP (R02331, EC 2.7.4.6). Catalysed by nucleoside-diphosphate kinase: B2G69_17515.

Reaction sequence 60 (genes listed for only part of it):
Step 1: L-Glutamate <=> L-Glutamyl-tRNA(Glu). tRNA(Glu) + L-Glutamate + ATP <=> L-Glutamyl-tRNA(Glu) + Diphosphate + AMP (R05578, EC 6.1.1.17). Catalysed by glutamyl-tRNA synthetase: B2G69_05385, B2G69_05750.
Step 2: L-Glutamyl-tRNA(Glu) <=> (S)-4-Amino-5-oxopentanoate. Reaction R04109. No gene is listed for this step.
Step 3: (S)-4-Amino-5-oxopentanoate <=> 5-Aminolevulinate. Reaction R02272. No gene is listed for this step.
Step 4: 5-Aminolevulinate <=> Porphobilinogen. 2 5-Aminolevulinate <=> Porphobilinogen + 2 H2O (R00036, EC 4.2.1.24). Catalysed by porphobilinogen synthase: B2G69_03145.
Step 5: Porphobilinogen <=> Hydroxymethylbilane. 4 Porphobilinogen + H2O <=> Hydroxymethylbilane + 4 Ammonia (R00084, EC 2.5.1.61). Catalysed by hydroxymethylbilane synthase: B2G69_06230.
Step 6: Hydroxymethylbilane <=> Uroporphyrinogen III. Hydroxymethylbilane <=> Uroporphyrinogen III + H2O (R03165, EC 4.2.1.75). Catalysed by uroporphyrinogen-III synthase: B2G69_10435.
Step 7: Uroporphyrinogen III <=> Coproporphyrinogen III. Uroporphyrinogen III <=> Coproporphyrinogen III + 4 CO2 (R03197, EC 4.1.1.37). Catalysed by uroporphyrinogen decarboxylase: B2G69_15105.
Step 8: Coproporphyrinogen III <=> Protoporphyrinogen IX. Coproporphyrinogen III + Oxygen <=> Protoporphyrinogen IX + 2 CO2 + 2 H2O (R03220, EC 1.3.3.3). Catalysed by coproporphyrinogen III oxidase: B2G69_10125.
Step 9: Protoporphyrinogen IX <=> Protoporphyrin. Protoporphyrinogen IX + 3 Acceptor <=> Protoporphyrin + 3 Reduced acceptor (R12605, EC 1.3.99.-). Catalysed by protoporphyrinogen IX oxidase: B2G69_15115.
Step 10: Protoporphyrin <=> Heme. Protoporphyrin + Fe2+ <=> Heme + 2 H+ (R00310, EC 4.98.1.1). Catalysed by protoporphyrin/coproporphyrin ferrochelatase: B2G69_14995.

Reaction sequence 61 (genes listed for only part of it):
Step 1: D-Glyceraldehyde 3-phosphate + Pyruvate <=> 1-Deoxy-D-xylulose 5-phosphate. Pyruvate + D-Glyceraldehyde 3-phosphate <=> 1-Deoxy-D-xylulose 5-phosphate + CO2 (R05636, EC 2.2.1.7). Catalysed by 1-deoxy-D-xylulose-5-phosphate synthase: B2G69_03480, B2G69_17155.
Step 2: 1-Deoxy-D-xylulose 5-phosphate <=> 2-C-Methyl-D-erythritol 4-phosphate. 2-C-Methyl-D-erythritol 4-phosphate + NADP+ <=> 1-Deoxy-D-xylulose 5-phosphate + NADPH + H+ (R05688, EC 1.1.1.267). Catalysed by 1-deoxy-D-xylulose-5-phosphate reductoisomerase: B2G69_17870.
Step 3: 2-C-Methyl-D-erythritol 4-phosphate <=> 4-(Cytidine 5'-diphospho)-2-C-methyl-D-erythritol. 2-C-Methyl-D-erythritol 4-phosphate + CTP <=> 4-(Cytidine 5'-diphospho)-2-C-methyl-D-erythritol + Diphosphate (R05633, EC 2.7.7.60). Catalysed by 2-C-methyl-D-erythritol 4-phosphate cytidylyltransferase / 2-C-methyl-D-erythritol 2,4-cyclodiphosphate synthase: ispDF (B2G69_21650).
Step 4: 4-(Cytidine 5'-diphospho)-2-C-methyl-D-erythritol <=> 2-Phospho-4-(cytidine 5'-diphospho)-2-C-methyl-D-erythritol. 4-(Cytidine 5'-diphospho)-2-C-methyl-D-erythritol + ATP <=> 2-Phospho-4-(cytidine 5'-diphospho)-2-C-methyl-D-erythritol + ADP (R05634, EC 2.7.1.148). Catalysed by 4-diphosphocytidyl-2-C-methyl-D-erythritol kinase: B2G69_23105.
Step 5: 2-Phospho-4-(cytidine 5'-diphospho)-2-C-methyl-D-erythritol <=> 2-C-Methyl-D-erythritol 2,4-cyclodiphosphate. 2-Phospho-4-(cytidine 5'-diphospho)-2-C-methyl-D-erythritol <=> 2-C-Methyl-D-erythritol 2,4-cyclodiphosphate + CMP (R05637, EC 4.6.1.12). Catalysed by 2-C-methyl-D-erythritol 4-phosphate cytidylyltransferase / 2-C-methyl-D-erythritol 2,4-cyclodiphosphate synthase: ispDF.
Step 6: 2-C-Methyl-D-erythritol 2,4-cyclodiphosphate <=> 1-Hydroxy-2-methyl-2-butenyl 4-diphosphate. 2-C-Methyl-D-erythritol 2,4-cyclodiphosphate + 2 Reduced ferredoxin <=> 1-Hydroxy-2-methyl-2-butenyl 4-diphosphate + H2O + 2 Oxidized ferredoxin (R08689, EC 1.17.7.1). Catalysed by (E)-4-hydroxy-3-methylbut-2-enyl-diphosphate synthase: B2G69_15635. Alternatively: 1-Hydroxy-2-methyl-2-butenyl 4-diphosphate + H2O + Oxidized flavodoxin <=> 2-C-Methyl-D-erythritol 2,4-cyclodiphosphate + Reduced flavodoxin (R10859, EC 1.17.7.3). Catalysed by (E)-4-hydroxy-3-methylbut-2-enyl-diphosphate synthase: B2G69_15635.
Step 7: 1-Hydroxy-2-methyl-2-butenyl 4-diphosphate <=> Isopentenyl diphosphate. 1-Hydroxy-2-methyl-2-butenyl 4-diphosphate + 2 Reduced ferredoxin + 2 H+ <=> Isopentenyl diphosphate + 2 Oxidized ferredoxin + H2O (R05884, EC 1.17.7.4). Catalysed by 4-hydroxy-3-methylbut-2-en-1-yl diphosphate reductase: B2G69_20400.
Step 8: Isopentenyl diphosphate <=> Dimethylallyl diphosphate. Reaction R01123. No gene is listed for this step.

Reaction sequence 62 (genes listed for only part of it):
Step 1: Malonyl-[acyl-carrier protein] <=> Malonyl-[acp] methyl ester. Reaction R09543. No gene is listed for this step.
Step 2: Malonyl-[acp] methyl ester <=> 3-Ketoglutaryl-[acp] methyl ester. Malonyl-[acp] methyl ester + Malonyl-[acyl-carrier protein] <=> 3-Ketoglutaryl-[acp] methyl ester + CO2 + Acyl-carrier protein (R10115, EC 2.3.1.179, 2.3.1.41). Catalysed by 3-oxoacyl-[acyl-carrier-protein] synthase I: B2G69_09375; 3-oxoacyl-[acyl-carrier-protein] synthase II: B2G69_04700, B2G69_04705, B2G69_09530.
Step 3: 3-Ketoglutaryl-[acp] methyl ester <=> 3-Hydroxyglutaryl-[acp] methyl ester. 3-Ketoglutaryl-[acp] methyl ester + NADPH + H+ <=> 3-Hydroxyglutaryl-[acp] methyl ester + NADP+ (R10116, EC 1.1.1.100). Catalysed by 3-oxoacyl-[acyl-carrier protein] reductase: B2G69_04695, B2G69_04935, B2G69_08720, B2G69_09520, B2G69_10925, B2G69_24655.
Step 4: 3-Hydroxyglutaryl-[acp] methyl ester <=> Enoylglutaryl-[acp] methyl ester. 3-Hydroxyglutaryl-[acp] methyl ester <=> Enoylglutaryl-[acp] methyl ester + H2O (R10117, EC 4.2.1.59). Catalysed by 3-hydroxyacyl-[acyl-carrier-protein] dehydratase: B2G69_04710, B2G69_05355.
Step 5: Enoylglutaryl-[acp] methyl ester <=> Glutaryl-[acp] methyl ester. Enoylglutaryl-[acp] methyl ester + NADPH + H+ <=> Glutaryl-[acp] methyl ester + NADP+ (R10118, EC 1.3.1.10). Catalysed by enoyl-[acyl-carrier protein] reductase I: B2G69_03395, B2G69_09380.
Step 6: Glutaryl-[acp] methyl ester <=> 3-Ketopimeloyl-[acp] methyl ester. Glutaryl-[acp] methyl ester + Malonyl-[acyl-carrier protein] <=> 3-Ketopimeloyl-[acp] methyl ester + CO2 + Acyl-carrier protein (R10119, EC 2.3.1.179, 2.3.1.41). Catalysed by 3-oxoacyl-[acyl-carrier-protein] synthase I: B2G69_09375; 3-oxoacyl-[acyl-carrier-protein] synthase II: B2G69_04700, B2G69_04705, B2G69_09530.
Step 7: 3-Ketopimeloyl-[acp] methyl ester <=> 3-Hydroxypimeloyl-[acp] methyl ester. 3-Ketopimeloyl-[acp] methyl ester + NADPH + H+ <=> 3-Hydroxypimeloyl-[acp] methyl ester + NADP+ (R10120, EC 1.1.1.100). Catalysed by 3-oxoacyl-[acyl-carrier protein] reductase: B2G69_04695, B2G69_04935, B2G69_08720, B2G69_09520, B2G69_10925, B2G69_24655.
Step 8: 3-Hydroxypimeloyl-[acp] methyl ester <=> Enoylpimeloyl-[acp] methyl ester. 3-Hydroxypimeloyl-[acp] methyl ester <=> Enoylpimeloyl-[acp] methyl ester + H2O (R10121, EC 4.2.1.59). Catalysed by 3-hydroxyacyl-[acyl-carrier-protein] dehydratase: B2G69_04710, B2G69_05355.
Step 9: Enoylpimeloyl-[acp] methyl ester <=> Pimeloyl-[acyl-carrier protein] methyl ester. Enoylpimeloyl-[acp] methyl ester + NADPH + H+ <=> Pimeloyl-[acyl-carrier protein] methyl ester + NADP+ (R10122, EC 1.3.1.10). Catalysed by enoyl-[acyl-carrier protein] reductase I: B2G69_03395, B2G69_09380.
Step 10: Pimeloyl-[acyl-carrier protein] methyl ester <=> Pimeloyl-[acyl-carrier protein]. Reaction R09725. No gene is listed for this step.

Reaction sequence 63 (genes listed for only part of it):
Step 1: GTP <=> Formamidopyrimidine nucleoside triphosphate. Reaction R00428 (B2G69_18930), as in step 1 of reaction sequence 52.
Step 2: Formamidopyrimidine nucleoside triphosphate <=> 2,5-Diaminopyrimidine nucleoside triphosphate. Reaction R05046 (B2G69_18930), as in step 2 of reaction sequence 52.
Step 3: 2,5-Diaminopyrimidine nucleoside triphosphate <=> 2,5-Diamino-6-(5'-triphosphoryl-3',4'-trihydroxy-2'-oxopentyl)-amino-4-oxopyrimidine. Reaction R05048 (B2G69_18930), as in step 3 of reaction sequence 52.
Step 4: 2,5-Diamino-6-(5'-triphosphoryl-3',4'-trihydroxy-2'-oxopentyl)-amino-4-oxopyrimidine <=> 7,8-Dihydroneopterin 3'-triphosphate. Reaction R04639 (B2G69_18930), as in step 4 of reaction sequence 52.
Step 5: 7,8-Dihydroneopterin 3'-triphosphate <=> 6-Carboxy-5,6,7,8-tetrahydropterin. 7,8-Dihydroneopterin 3'-triphosphate + H2O <=> 6-Carboxy-5,6,7,8-tetrahydropterin + Acetaldehyde + Triphosphate (R09959, EC 4.1.2.50). Catalysed by 6-pyruvoyltetrahydropterin/6-carboxytetrahydropterin synthase: B2G69_13400.
Step 6: 6-Carboxy-5,6,7,8-tetrahydropterin <=> 7-Carboxy-7-carbaguanine. Reaction R10002. No gene is listed for this step.
Step 7: 7-Carboxy-7-carbaguanine <=> 7-Cyano-7-carbaguanine. 2 ATP + Ammonia + 7-Carboxy-7-carbaguanine <=> 2 AMP + 2 Diphosphate + 7-Cyano-7-carbaguanine (R09978, EC 6.3.4.20). Catalysed by 7-cyano-7-deazaguanine synthase: B2G69_13405.
Step 8: 7-Cyano-7-carbaguanine <=> 7-Aminomethyl-7-carbaguanine. 7-Aminomethyl-7-carbaguanine + 2 NADP+ <=> 7-Cyano-7-carbaguanine + 2 NADPH + 2 H+ (R07605, EC 1.7.1.13). Catalysed by 7-cyano-7-deazaguanine reductase: B2G69_21475.

Reaction sequence 64:
Step 1: L-Glutamine <=> Carbamoyl phosphate. 2 ATP + L-Glutamine + HCO3- + H2O <=> 2 ADP + Orthophosphate + L-Glutamate + Carbamoyl phosphate (R00575, EC 6.3.5.5). Catalysed by carbamoyl-phosphate synthase large subunit: B2G69_12390; carbamoyl-phosphate synthase small subunit: B2G69_09840.
Step 2: Carbamoyl phosphate <=> N-Carbamoyl-L-aspartate. Carbamoyl phosphate + L-Aspartate <=> Orthophosphate + N-Carbamoyl-L-aspartate (R01397, EC 2.1.3.2). Catalysed by aspartate carbamoyltransferase catalytic subunit: B2G69_24115.
Step 3: N-Carbamoyl-L-aspartate <=> (S)-Dihydroorotate. (S)-Dihydroorotate + H2O <=> N-Carbamoyl-L-aspartate (R01993, EC 3.5.2.3). Catalysed by dihydroorotase: B2G69_03450, B2G69_24120.
Step 4: (S)-Dihydroorotate <=> Orotate. (S)-Dihydroorotate + Quinone <=> Orotate + Hydroquinone (R01868, EC 1.3.5.2). Catalysed by dihydroorotate dehydrogenase: B2G69_17985.
Step 5: Orotate + 5-Phospho-alpha-D-ribose 1-diphosphate <=> Orotidine 5'-phosphate. Orotidine 5'-phosphate + Diphosphate <=> Orotate + 5-Phospho-alpha-D-ribose 1-diphosphate (R01870, EC 2.4.2.10). Catalysed by orotate phosphoribosyltransferase: B2G69_23540.
Step 6: Orotidine 5'-phosphate <=> UMP. Orotidine 5'-phosphate <=> UMP + CO2 (R00965, EC 4.1.1.23). Catalysed by orotidine-5'-phosphate decarboxylase: B2G69_15240.

Reaction sequence 65:
Step 1: UDP <=> dUDP. Reaction R02018 (B2G69_12460), as in step 7 of reaction sequence 59.
Step 2: dUDP <=> dUTP. Reaction R02331 (B2G69_17515), as in step 8 of reaction sequence 59.
Step 3: dUTP <=> dUMP. dUTP + H2O <=> dUMP + Diphosphate (R02100, EC 3.6.1.23). Catalysed by dUTP diphosphatase: B2G69_15260.
Step 4: dUMP <=> dTMP. dUMP + 5,10-Methylenetetrahydrofolate <=> Dihydrofolate + dTMP (R02101, EC 2.1.1.45). Catalysed by thymidylate synthase: B2G69_20830.
Step 5: dTMP <=> dTDP. ATP + dTMP <=> ADP + dTDP (R02094, EC 2.7.4.9). Catalysed by dTMP kinase: B2G69_02880.
Step 6: dTDP <=> dTTP. ATP + dTDP <=> ADP + dTTP (R02093, EC 2.7.4.6). Catalysed by nucleoside-diphosphate kinase: B2G69_17515.

Reaction sequence 66 (genes listed for only part of it):
Step 1: Betaine <=> N,N-Dimethylglycine. Betaine + NADH + H+ + Oxygen <=> N,N-Dimethylglycine + NAD+ + Formaldehyde + H2O (R13016, EC 1.14.13.251). Catalysed by glycine betaine monooxygenase A: B2G69_00555; glycine betaine monooxygenase B: B2G69_00550.
Step 2: N,N-Dimethylglycine <=> Sarcosine. N,N-Dimethylglycine + 2 Oxidized ferredoxin + H2O <=> Sarcosine + Formaldehyde + 2 Reduced ferredoxin + 2 H+ (R13028, EC 1.5.7.3). Catalysed by N,N-dimethylglycine/sarcosine dehydrogenase: B2G69_00545; N,N-dimethylglycine/sarcosine dehydrogenase ferredoxin subunit: B2G69_00540; N,N-dimethylglycine/sarcosine catabolism electron transfer flavoprotein subunit alpha: B2G69_00535; N,N-dimethylglycine/sarcosine catabolism electron transfer flavoprotein subunit beta: B2G69_00530.
Step 3: Sarcosine <=> Glycine. Sarcosine + H2O + Oxygen <=> Glycine + Formaldehyde + Hydrogen peroxide (R00610, EC 1.5.3.1). Catalysed by sarcosine oxidase, subunit alpha: B2G69_00505; sarcosine oxidase, subunit beta: B2G69_00495; sarcosine oxidase, subunit delta: B2G69_00500; sarcosine oxidase, subunit gamma: B2G69_00510. Alternatively: Sarcosine + Tetrahydrofolate + Oxygen <=> Glycine + 5,10-Methylenetetrahydrofolate + Hydrogen peroxide (R12967, EC 1.5.3.24). Catalysed by sarcosine oxidase, subunit alpha: B2G69_00505; sarcosine oxidase, subunit beta: B2G69_00495; sarcosine oxidase, subunit delta: B2G69_00500; sarcosine oxidase, subunit gamma: B2G69_00510. Alternatively: Sarcosine + 2 Oxidized ferredoxin + H2O <=> Glycine + Formaldehyde + 2 Reduced ferredoxin + 2 H+ (R13029, EC 1.5.7.3). Catalysed by N,N-dimethylglycine/sarcosine dehydrogenase: B2G69_00545; N,N-dimethylglycine/sarcosine dehydrogenase ferredoxin subunit: B2G69_00540; N,N-dimethylglycine/sarcosine catabolism electron transfer flavoprotein subunit alpha: B2G69_00535; N,N-dimethylglycine/sarcosine catabolism electron transfer flavoprotein subunit beta: B2G69_00530.
Step 4: Glycine <=> L-Serine. Reaction R00945. No gene is listed for this step.
Step 5: L-Serine <=> Pyruvate. L-Serine <=> Pyruvate + Ammonia (R00220, EC 4.3.1.17, 4.3.1.19). Catalysed by L-serine dehydratase: B2G69_00515; threonine dehydratase: B2G69_22720.

Reaction sequence 67 (genes listed for only part of it):
Step 1: Sulfur-carrier protein <=> Adenylyl-[sulfur-carrier protein]. Reaction R07459. No gene is listed for this step.
Step 2: Adenylyl-[sulfur-carrier protein] <=> Thiocarboxy-[sulfur-carrier protein]. Reaction R07461. No gene is listed for this step.
Step 3: New starting compound: Glycine <=> Iminoglycine. Glycine + Oxygen <=> Iminoglycine + Hydrogen peroxide (R07463, EC 1.4.3.19). Catalysed by glycine oxidase: B2G69_09790.
Step 4: 1-Deoxy-D-xylulose 5-phosphate + Iminoglycine + Thiocarboxy-[sulfur-carrier protein] <=> 2-[(2R,5Z)-2-Carboxy-4-methylthiazol-5(2H)-ylidene]ethyl phosphate. 1-Deoxy-D-xylulose 5-phosphate + Iminoglycine + Thiocarboxy-[sulfur-carrier protein] <=> 2-[(2R,5Z)-2-Carboxy-4-methylthiazol-5(2H)-ylidene]ethyl phosphate + Sulfur-carrier protein + 2 H2O (R10247, EC 2.8.1.10). Catalysed by thiazole synthase: thiG (B2G69_09780).
Step 5: 2-[(2R,5Z)-2-Carboxy-4-methylthiazol-5(2H)-ylidene]ethyl phosphate <=> 2-(2-Carboxy-4-methylthiazol-5-yl)ethyl phosphate. Reaction R09977. No gene is listed for this step.
Step 6: New starting compound: Aminoimidazole ribotide <=> 4-Amino-2-methyl-5-(phosphooxymethyl)pyrimidine. Aminoimidazole ribotide + S-Adenosyl-L-methionine <=> 4-Amino-2-methyl-5-(phosphooxymethyl)pyrimidine + 5'-Deoxyadenosine + L-Methionine + Formate + CO (R03472, EC 4.1.99.17). Catalysed by phosphomethylpyrimidine synthase: B2G69_15700.
Step 7: 4-Amino-2-methyl-5-(phosphooxymethyl)pyrimidine <=> 4-Amino-5-hydroxymethyl-2-methylpyrimidine diphosphate. ATP + 4-Amino-2-methyl-5-(phosphooxymethyl)pyrimidine <=> ADP + 4-Amino-5-hydroxymethyl-2-methylpyrimidine diphosphate (R04509, EC 2.7.4.7). Catalysed by hydroxymethylpyrimidine/phosphomethylpyrimidine kinase: B2G69_04340.
Step 8: 4-Amino-5-hydroxymethyl-2-methylpyrimidine diphosphate + 2-(2-Carboxy-4-methylthiazol-5-yl)ethyl phosphate <=> Thiamin monophosphate. 4-Amino-5-hydroxymethyl-2-methylpyrimidine diphosphate + 2-(2-Carboxy-4-methylthiazol-5-yl)ethyl phosphate <=> Thiamin monophosphate + Diphosphate + CO2 (R10712, EC 2.5.1.3). Catalysed by thiamine-phosphate pyrophosphorylase: B2G69_04345, B2G69_09775.
Step 9: Thiamin monophosphate <=> Thiamin diphosphate. ATP + Thiamin monophosphate <=> ADP + Thiamin diphosphate (R00617, EC 2.7.4.16). Catalysed by thiamine-monophosphate kinase: B2G69_23375.

Reaction sequence 68 (genes listed for only part of it):
Step 1: Chorismate <=> 4-Hydroxybenzoate. Reaction R01302. No gene is listed for this step.
Step 2: 4-Hydroxybenzoate + all-trans-Polyprenyl diphosphate <=> 4-Hydroxy-3-polyprenylbenzoate. all-trans-Polyprenyl diphosphate + 4-Hydroxybenzoate <=> 4-Hydroxy-3-polyprenylbenzoate + Diphosphate (R05000, EC 2.5.1.39). Catalysed by 4-hydroxybenzoate polyprenyltransferase: B2G69_11470.
Step 3: 4-Hydroxy-3-polyprenylbenzoate <=> 2-Polyprenylphenol. Reaction R04985. No gene is listed for this step.
Step 4: 2-Polyprenylphenol <=> 2-Polyprenyl-6-hydroxyphenol. Reaction R08768. No gene is listed for this step.
Step 5: 2-Polyprenyl-6-hydroxyphenol <=> 2-Polyprenyl-6-methoxyphenol. 2-Polyprenyl-6-hydroxyphenol + S-Adenosyl-L-methionine <=> 2-Polyprenyl-6-methoxyphenol + S-Adenosyl-L-homocysteine (R08769, EC 2.1.1.222). Catalysed by 2-polyprenyl-6-hydroxyphenyl methylase / 3-demethylubiquinone-9 3-methyltransferase: B2G69_11785.
Step 6: 2-Polyprenyl-6-methoxyphenol <=> 2-Methoxy-6-all-trans-polyprenyl-1,4-benzoquinol. 2-Polyprenyl-6-methoxyphenol + Oxygen <=> 2-Methoxy-6-all-trans-polyprenyl-1,4-benzoquinol + H2O (R12658, EC 1.14.13.-). Catalysed by 2-octaprenyl-6-methoxyphenol hydroxylase: B2G69_01390, B2G69_17895.
Step 7: 2-Methoxy-6-all-trans-polyprenyl-1,4-benzoquinol <=> 5-Methoxy-2-methyl-3-(all-trans-polyprenyl)benzene-1,4-diol. S-Adenosyl-L-methionine + 2-Methoxy-6-all-trans-polyprenyl-1,4-benzoquinol <=> S-Adenosyl-L-homocysteine + 5-Methoxy-2-methyl-3-(all-trans-polyprenyl)benzene-1,4-diol (R09737, EC 2.1.1.201). Catalysed by demethylmenaquinone methyltransferase / 2-methoxy-6-polyprenyl-1,4-benzoquinol methylase: B2G69_01540.
Step 8: 5-Methoxy-2-methyl-3-(all-trans-polyprenyl)benzene-1,4-diol <=> 3-Demethylubiquinol. Reaction R12067. No gene is listed for this step.
Step 9: 3-Demethylubiquinol <=> Ubiquinol. S-Adenosyl-L-methionine + 3-Demethylubiquinol <=> S-Adenosyl-L-homocysteine + Ubiquinol (R12657, EC 2.1.1.64). Catalysed by 2-polyprenyl-6-hydroxyphenyl methylase / 3-demethylubiquinone-9 3-methyltransferase: B2G69_11785.

Reaction sequence 69 (genes listed for only part of it):
Step 1: D-Erythrose 4-phosphate <=> 4-Phospho-D-erythronate. Reaction R01825. No gene is listed for this step.
Step 2: 4-Phospho-D-erythronate <=> 2-Oxo-3-hydroxy-4-phosphobutanoate. Reaction R04210. No gene is listed for this step.
Step 3: 2-Oxo-3-hydroxy-4-phosphobutanoate <=> O-Phospho-4-hydroxy-L-threonine. O-Phospho-4-hydroxy-L-threonine + 2-Oxoglutarate <=> 2-Oxo-3-hydroxy-4-phosphobutanoate + L-Glutamate (R05085, EC 2.6.1.52). Catalysed by phosphoserine aminotransferase: B2G69_10060.
Step 4: O-Phospho-4-hydroxy-L-threonine <=> 2-Amino-3-oxo-4-phosphonooxybutyrate. O-Phospho-4-hydroxy-L-threonine + NAD+ <=> 2-Amino-3-oxo-4-phosphonooxybutyrate + NADH + H+ (R05681, EC 1.1.1.262). Catalysed by 4-hydroxythreonine-4-phosphate dehydrogenase: B2G69_00095, B2G69_26075.
Step 5: 2-Amino-3-oxo-4-phosphonooxybutyrate <=> 3-Amino-2-oxopropyl phosphate. 2-Amino-3-oxo-4-phosphonooxybutyrate <=> 3-Amino-2-oxopropyl phosphate + CO2 (R07406, EC 1.1.1.262). Catalysed by 4-hydroxythreonine-4-phosphate dehydrogenase: B2G69_00095, B2G69_26075.
Step 6: 3-Amino-2-oxopropyl phosphate <=> Pyridoxine phosphate. 3-Amino-2-oxopropyl phosphate + 1-Deoxy-D-xylulose 5-phosphate <=> Pyridoxine phosphate + Orthophosphate + 2 H2O (R05838, EC 2.6.99.2). Catalysed by pyridoxine 5-phosphate synthase: B2G69_18960.
Step 7: Pyridoxine phosphate <=> Pyridoxal phosphate. Pyridoxine phosphate + Oxygen <=> Hydrogen peroxide + Pyridoxal phosphate (R00278, EC 1.4.3.5). Catalysed by pyridoxamine 5'-phosphate oxidase: B2G69_03220, B2G69_03410.

Reaction sequence 70 (genes listed for only part of it):
Step 1: L-Valine <=> 3-Methyl-2-oxobutanoic acid. Reaction R01214 (B2G69_01415, B2G69_04985, B2G69_20370), as in step 5 of reaction sequence 4.
Step 2: 3-Methyl-2-oxobutanoic acid <=> 2-Dehydropantoate. 5,10-Methylenetetrahydrofolate + 3-Methyl-2-oxobutanoic acid + H2O <=> Tetrahydrofolate + 2-Dehydropantoate (R01226, EC 2.1.2.11). Catalysed by 3-methyl-2-oxobutanoate hydroxymethyltransferase: B2G69_16525.
Step 3: 2-Dehydropantoate <=> (R)-Pantoate. (R)-Pantoate + NADP+ <=> 2-Dehydropantoate + NADPH + H+ (R02472, EC 1.1.1.169). Catalysed by 2-dehydropantoate 2-reductase: B2G69_18305.
Step 4: New starting compound: L-Aspartate <=> beta-Alanine. Reaction R00489. No gene is listed for this step.
Step 5: (R)-Pantoate + beta-Alanine <=> Pantothenate. ATP + (R)-Pantoate + beta-Alanine <=> AMP + Diphosphate + Pantothenate (R02473, EC 6.3.2.1). Catalysed by pantoate--beta-alanine ligase: B2G69_18805.

Reaction sequence 71 (genes listed for only part of it):
Step 1: D-Glucose 1-phosphate <=> ADP-glucose. Reaction R00948. No gene is listed for this step.
Step 2: ADP-glucose <=> Amylose. ADP-glucose + Amylose <=> ADP + Amylose (R02421, EC 2.4.1.21). Catalysed by starch synthase: B2G69_17590.
Step 3: Amylose <=> Starch (R02110, EC 2.4.1.18). Catalysed by 1,4-alpha-glucan branching enzyme: B2G69_21110.
Step 4: Starch <=> Maltodextrin. Starch + n H2O <=> (n+1) Maltodextrin (R11261, EC 3.2.1.68). Catalysed by isoamylase: B2G69_15385, B2G69_23255.
Step 5: Maltodextrin <=> 1-alpha-D-[(1->4)-alpha-D-Glucosyl](n-1)-alpha-D-glucopyranoside. Reaction R01824. No gene is listed for this step.

The pathway described above: Metabolic pathways - Methylorubrum zatmanii
KEGG pathway mza01100
